# Menaquinol Biosythesis (SMP0472339)

Organism: Escherichia coli K-12
Category: Metabolite Pathway / Metabolic
Propagated by homology from SMP0001911

## Description
Menaquinol biosynthesis starts with chorismate being metabolized into isochorismate through a isochorismate synthase. Isochorismate then interacts with 2-oxoglutare and a hydrogen ion through a 2-succinyl-5-enolpyruvyl-6-hydroxy-3-cyclohexene-1-carboxylate synthase resulting in the release of a carbon dioxide and a 2-succinyl-5-enolpyruvyl-6-hydroxy-3-cyclohexene-1-carboxylate. The latter compound then interacts with (1R,6R)-2-succinyl-6-hydroxy-2,4-cyclohexadiene-1-carboxylate synthase resulting in the release of a pyruvate and a (1R,6R)-6-hydroxy-2-succinylcyclohexa-2,4-diene-1-carboxylate. This compound is the dehydrated through a o-succinylbenzoate synthase resulting in the release of a water molecule and a 2-succinylbenzoate. This compound then interacts with a coenzyme A and an ATP through a o-succinylbenzoate CoA ligase resulting in the release of a diphosphate, a AMP and a succinylbenzoyl-CoA. The latter compound interacts with a hydrogen ion through a 1,4-dihydroxy-2-naphthoyl-CoA synthase resulting in the release of a water molecule or a 1,4-dihydroxy-2-naphthoyl-CoA. This compound then interacts with water through a 1,4-dihydroxy-2-naphthoyl-CoA thioesterase resulting in the release of a coenzyme A, a hydrogen ion and a 1,4-dihydroxy-2-naphthoate. The 1,4-dihydroxy-2-naphthoate can interact with either farnesylfarnesylgeranyl-PP or octaprenyl diphosphate and a hydrogen ion through a 1,4-dihydroxy-2-naphthoate octaprenyltransferase resulting in a release of a carbon dioxide, a pyrophosphate and a demethylmenaquinol-8. This compound then interacts with SAM through a bifunctional 2-octaprenyl-6-methoxy-1,4-benzoquinone methylase and S-adenosylmethionine:2-DMK methyltransferase resulting in a hydrogen ion, a s-adenosyl-L-homocysteine and a menaquinol.

## References
PMID 2536681, PMID 8655506, PMID 9795253, PMID 2666397, PMID 8764478, PMID 9205837, PMID 18284213, PMID 9278503, PMID 8335646, PMID 10194342, PMID 8626063, PMID 1629162, PMID 16738553, PMID 9573170, PMID 8346018, PMID 9045837, PMID 1379743